Path2Models BMID000000141250: Reactions with no subsystem (part 3 of 9)
Organism: Mycobacterium sp. (strain JLS)
1039 reactions and 897 genes.

reaction | equation | compartment | EC | gene rule | PMID
MNXR19173_i | H(+) + NADH(2-) + a 3-oxo-δ5-steroid <=> a 3β-hydroxy-δ5-steroid + NAD(+) | intracellular | 1.1.1.145 | MetaCyc_GHV3_4375_MONOMER | -
MNXR24684_i | H(+) + NADH(2-) + pregn-5-ene-3,20-dione <=> pregnenolone + NAD(+) | intracellular | 1.1.1.145 | MetaCyc_GHV3_4375_MONOMER | -
MNXR22367_i | H(+) + NADH(2-) + 3-oxo-24-ethyl-cholest-5-ene <=> sitosterol + NAD(+) | intracellular | 1.1.1.145 | MetaCyc_GHV3_4375_MONOMER | -
MNXR22309_i | H(+) + NADH(2-) + cholest-5-en-3-one <=> cholesterol + NAD(+) | intracellular | 1.1.1.145 | MetaCyc_GHV3_4375_MONOMER | -
MNXR20823_i | NADH(2-) + a trans-hexacos-2-enoyl-[acp] <=> a cerotoyl-[acp] + NAD(+) | intracellular | 2.3.1.- | - | -
MNXR64068_i | hexacosanoyl-CoA + holo-[acyl-carrier protein] <=> a cerotoyl-[acp] + CoA | intracellular | 2.3.1.- | - | -
MNXR21503_i | H(+) + NADH(2-) + 3-dehydrocholate <=> isocholate + NAD(+) | intracellular | - | MetaCyc_GHV3_4375_MONOMER | -
MNXR64077_i | H(+) + NADH(2-) + a trans-delta2-cis,cis-delta21,39-C58:3-[acp] <=> a cis,cis-delta21,39-C58:2-[acp] + NAD(+) | intracellular | 1.3.1.- | - | -
MNXR24504_i | a cis-delta21-39-hydroxy-40-methyl-C59:1-[acp] <=> a cis,cis-delta21,39-C58:2-[acp] | intracellular | 2.1.1.- | - | -
MNXR64064_i | H(+) + NADH(2-) + a trans-delta2-cis,cis-delta19,37-C56:3-[acp] <=> NAD(+) + a cis,cis-delta19-37-C56:2-[acp] | intracellular | 1.3.1.- | - | -
MNXR24468_i | a cis-delta19-37-hydroxy-38-methyl-C57:1-[acp] <=> a cis,cis-delta19-37-C56:2-[acp] | intracellular | 2.1.1.- | - | -
MNXR64071_i | a malonyl-[acp] + a cis,cis-delta19-37-C56:2-[acp] <=> a cis,cis-delta21,39-3-oxo-C58:2-[acp] + CO(2) + holo-[acyl-carrier protein] | intracellular | 2.3.1.179 | MetaCyc_GHV3_784_MONOMER or MetaCyc_GHV3_3401_MONOMER | -
MNXR64074_i | H(+) + a cis,cis-delta21,39-3-oxo-C58:2-[acp] + NADPH <=> a cis,cis-delta21,39-3-hydroxyC58:2-[acp] + NADP(+) | intracellular | 1.1.1.100 | MetaCyc_GHV3_233_MONOMER or MetaCyc_GHV3_1747_MONOMER or MetaCyc_GHV3_2507_MONOMER or MetaCyc_GHV3_5047_MONOMER | -
MNXR24560_i | a cis,cis-delta21,39-3-hydroxyC58:2-[acp] <=> a trans-delta2-cis,cis-delta21,39-C58:3-[acp] + H2O | intracellular | - | - | -
MNXR23866_i | H(+) + NADPH + a trans hex-2-enoyl-[acp] <=> NADP(+) + a hexanoyl-[acp] | intracellular | 1.3.1.39 | MetaCyc_GHV3_3691_MONOMER | -
MNXR63793_i | H(+) + a hexanoyl-[acp] + malonyl-CoA <=> CoA + CO(2) + a 3-oxo-octanoyl-[acp] | intracellular | 2.3.1.41 | MetaCyc_GHV3_237_MONOMER or MetaCyc_GHV3_2875_MONOMER or MetaCyc_GHV3_2878_MONOMER or MetaCyc_GHV3_2879_MONOMER or MetaCyc_GHV3_3504_MONOMER or MetaCyc_GHV3_3510_MONOMER or MetaCyc_GHV3_3691_MONOMER or MetaCyc_GHV3_108_MONOMER or MetaCyc_GHV3_169_MONOMER or MetaCyc_GHV3_240_MONOMER or MetaCyc_GHV3_303_MONOMER or MetaCyc_GHV3_353_MONOMER or MetaCyc_GHV3_737_MONOMER or MetaCyc_GHV3_1509_MONOMER or MetaCyc_GHV3_1710_MONOMER or MetaCyc_GHV3_1765_MONOMER or MetaCyc_GHV3_1776_MONOMER or MetaCyc_GHV3_2397_MONOMER or MetaCyc_GHV3_2651_MONOMER or MetaCyc_GHV3_2880_MONOMER or MetaCyc_GHV3_2934_MONOMER or MetaCyc_GHV3_2994_MONOMER or MetaCyc_GHV3_3143_MONOMER or MetaCyc_GHV3_3219_MONOMER or MetaCyc_GHV3_3400_MONOMER or MetaCyc_GHV3_3448_MONOMER or MetaCyc_GHV3_3698_MONOMER or MetaCyc_GHV3_3800_MONOMER or MetaCyc_GHV3_3886_MONOMER or MetaCyc_GHV3_3911_MONOMER or MetaCyc_GHV3_4162_MONOMER or MetaCyc_GHV3_4196_MONOMER or MetaCyc_GHV3_4272_MONOMER or MetaCyc_GHV3_4285_MONOMER or MetaCyc_GHV3_4677_MONOMER or MetaCyc_GHV3_4857_MONOMER or MetaCyc_GHV3_5051_MONOMER or MetaCyc_GHV3_5053_MONOMER or MetaCyc_GHV3_5076_MONOMER or MetaCyc_GHV3_5123_MONOMER or MetaCyc_GHV3_5444_MONOMER or MetaCyc_GHV3_5670_MONOMER or MetaCyc_GHV3_5764_MONOMER | -
MNXR23868_i | H(+) + NADPH + a 3-oxo-octanoyl-[acp] <=> a (R)-3-hydroxyoctanoyl-[acp] + NADP(+) | intracellular | 1.1.1.100 | MetaCyc_GHV3_3691_MONOMER | -
MNXR20007_i | H2O + a trans oct-2-enoyl-[acp] <=> a (R)-3-hydroxyoctanoyl-[acp] | intracellular | 4.2.1.59 | MetaCyc_GHV3_3691_MONOMER | -
MNXR23872_i | H(+) + NADPH + a trans-Δ2-decenoyl-[acp] <=> NADP(+) + a decanoyl-[acp] | intracellular | 1.3.1.39 | MetaCyc_GHV3_3691_MONOMER | -
MNXR63795_i | H(+) + a decanoyl-[acp] + malonyl-CoA <=> CoA + CO(2) + a 3-oxo-dodecanoyl-[acp] | intracellular | 2.3.1.41 | MetaCyc_GHV3_237_MONOMER or MetaCyc_GHV3_2875_MONOMER or MetaCyc_GHV3_2878_MONOMER or MetaCyc_GHV3_2879_MONOMER or MetaCyc_GHV3_3504_MONOMER or MetaCyc_GHV3_3510_MONOMER or MetaCyc_GHV3_3691_MONOMER or MetaCyc_GHV3_108_MONOMER or MetaCyc_GHV3_169_MONOMER or MetaCyc_GHV3_240_MONOMER or MetaCyc_GHV3_303_MONOMER or MetaCyc_GHV3_353_MONOMER or MetaCyc_GHV3_737_MONOMER or MetaCyc_GHV3_1509_MONOMER or MetaCyc_GHV3_1710_MONOMER or MetaCyc_GHV3_1765_MONOMER or MetaCyc_GHV3_1776_MONOMER or MetaCyc_GHV3_2397_MONOMER or MetaCyc_GHV3_2651_MONOMER or MetaCyc_GHV3_2880_MONOMER or MetaCyc_GHV3_2934_MONOMER or MetaCyc_GHV3_2994_MONOMER or MetaCyc_GHV3_3143_MONOMER or MetaCyc_GHV3_3219_MONOMER or MetaCyc_GHV3_3400_MONOMER or MetaCyc_GHV3_3448_MONOMER or MetaCyc_GHV3_3698_MONOMER or MetaCyc_GHV3_3800_MONOMER or MetaCyc_GHV3_3886_MONOMER or MetaCyc_GHV3_3911_MONOMER or MetaCyc_GHV3_4162_MONOMER or MetaCyc_GHV3_4196_MONOMER or MetaCyc_GHV3_4272_MONOMER or MetaCyc_GHV3_4285_MONOMER or MetaCyc_GHV3_4677_MONOMER or MetaCyc_GHV3_4857_MONOMER or MetaCyc_GHV3_5051_MONOMER or MetaCyc_GHV3_5053_MONOMER or MetaCyc_GHV3_5076_MONOMER or MetaCyc_GHV3_5123_MONOMER or MetaCyc_GHV3_5444_MONOMER or MetaCyc_GHV3_5670_MONOMER or MetaCyc_GHV3_5764_MONOMER | -
MNXR23874_i | H(+) + NADPH + a 3-oxo-dodecanoyl-[acp] <=> a (R)-3-hydroxydodecanoyl-[acp] + NADP(+) | intracellular | 1.1.1.100 | MetaCyc_GHV3_3691_MONOMER | -
MNXR23875_i | H2O + a trans dodec-2-enoyl-[acp] <=> a (R)-3-hydroxydodecanoyl-[acp] | intracellular | 4.2.1.59 | MetaCyc_GHV3_3691_MONOMER | -
MNXR37828_i | 3 H(+) + NADP(+) + divinyl protochlorophyllide a <=> NADPH + 131-oxo-magnesium-protoporphyrin IX 13-monomethyl ester | intracellular | 1.14.13.- | - | -
MNXR37827_i | 3 H(+) + NADP(+) + 131-oxo-magnesium-protoporphyrin IX 13-monomethyl ester <=> NADPH + 131-hydroxy-magnesium-protoporphyrin IX 13-monomethyl ester | intracellular | 1.14.13.- | - | -
MNXR52397_i | H2O + NADPH + magnesium-protoporphyrin IX 13-monomethyl ester <=> 3 H(+) + NADP(+) + 131-hydroxy-magnesium-protoporphyrin IX 13-monomethyl ester | intracellular | 1.14.13.- | - | -
MNXR22342_i | H(+) + NADPH + 3-[(3aS,4S,7aS)-7a-methyl-1,5-dioxo-octahydro-1H-inden-4-yl]propanoyl-CoA <=> 5-hydroxy-3-[(3aS,4S,5R,7aS)-7a-methyl-1,5-dioxo-octahydro-1H-inden-4-yl]propanoyl-CoA + NADP(+) | intracellular | 1.1.1.145 | MetaCyc_GHV3_4375_MONOMER | -
MNXR62680_i | AH2 + (2E)-3-[(3aS,4S,5R,7aS)-5-hydroxy-7a-methyl-1-oxo-octahydro-1H-inden-4-yl]prop-2-enoyl-CoA <=> 5-hydroxy-3-[(3aS,4S,5R,7aS)-7a-methyl-1,5-dioxo-octahydro-1H-inden-4-yl]propanoyl-CoA + an oxidized electron acceptor | intracellular | 1.3.99.- | - | -
MNXR56677_i: succinate:acceptor oxidoreductase | AH2 + fumarate(2-) <=> succinate(2-) + an oxidized electron acceptor | intracellular | 1.3.99.1 | Mjls_0242 or Mjls_0243 or Mjls_1253 or Mjls_1254 or Mjls_1255 or Mjls_1256 or MetaCyc_GHV3_1262_MONOMER or MetaCyc_GHV3_1616_MONOMER or MetaCyc_GHV3_2252_MONOMER or MetaCyc_GHV3_2634_MONOMER or MetaCyc_GHV3_3823_MONOMER | -
MNXR63994_i | AH2 + (S)-DNPA <=> 5-Deoxodihydrokalafungin + an oxidized electron acceptor | intracellular | - | - | -
MNXR62255_i | 2 H(+) + ascorbate + an oxidized electron acceptor <=> AH2 + Ascorbate radical | intracellular | - | - | -
MNXR63289_i | H(+) + 2-acetyllactate + an oxidized electron acceptor <=> CO(2) + butane-2,3-dione + AH2 | intracellular | - | - | -
MNXR57578_i | 2 H(+) + 2-iminoacetate + 5'-deoxyadenosine + L-methionine zwitterion + 4-methylphenol + an oxidized electron acceptor <=> S-adenosyl-L-methionine + AH2 + L-tyrosine zwitterion | intracellular | 4.1.99.19 | - | -
MNXR60369_i: D-amino-acid:(acceptor) oxidoreductase (deaminating) | H2O + a D-amino acid + an oxidized electron acceptor <=> H(+) + NH4(+) + AH2 + a 2-oxocarboxylate | intracellular | 1.4.99.1 | MetaCyc_GHV3_5668_MONOMER | -
MNXR62089_i | octan-1-ol + an oxidized electron acceptor <=> AH2 + octanal | intracellular | 1.1.99.- | - | -
MNXR63540_i | 2 H2O + crocetin dialdehyde + an oxidized electron acceptor <=> 4 H(+) + AH2 + crocetin | intracellular | 1.2.99.3 | MetaCyc_GHV3_4110_MONOMER | -
MNXR62396_i | 2 H2O + chlorite + an oxidized electron acceptor <=> H(+) + perchlorate + AH2 | intracellular | 1.97.1.- | - | -
MNXR57803_i: Chlorite:acceptor oxidoreductase | H(+) + H2O + chlorite + an oxidized electron acceptor <=> AH2 + chlorate | intracellular | 1.97.1.1 | - | -
MNXR62055_i | H2O + 3-demethylubiquinol-8 + an oxidized electron acceptor <=> 5-methoxy-2-methyl-3-octaprenylhydroquinone + AH2 + dioxygen | intracellular | 1.14.-.- | - | -
MNXR36762_i | H(+) + 5-methoxy-2-methyl-3-octaprenylhydroquinone + S-adenosyl-L-homocysteine <=> S-adenosyl-L-methionine + 6-methoxy-2-octaprenylhydroquinone | intracellular | 2.1.1.201 | - | -
MNXR36761_i | H2O + NADP(+) + 6-methoxy-2-octaprenylhydroquinone <=> H(+) + 2-methoxy-6-(all-trans-octaprenyl)phenol + dioxygen + NADPH | intracellular | 1.14.13.- | - | -
MNXR22215_i | 2 Fe(2+) + 2 dioxygen <=> 2 Fe(3+) + 2 superoxide | intracellular | - | - | -
MNXR62621_i | H(+) + Fe(2+) + hydrogen peroxide <=> Fe(3+) + H2O + hydroxyl | intracellular | - | - | -
MNXR62372_i | H(+) + 8-oxo-dGTP <=> dGTP(3-) + hydroxyl | intracellular | - | - | -
MNXR62371_i | H(+) + 8-oxo-GTP <=> GTP + hydroxyl | intracellular | - | - | -
MNXR24366_i | H2O + dGTP(3-) + an oxidized flavodoxin <=> a reduced flavodoxin + GTP | intracellular | - | - | -
MNXR24363_i | H2O + dCTP(3-) + an oxidized flavodoxin <=> a reduced flavodoxin + CTP(3-) | intracellular | - | - | -
MNXR24364_i | H2O + an oxidized flavodoxin + dUTP(3-) <=> UTP (3-) + a reduced flavodoxin | intracellular | - | - | -
MNXR24365_i | H2O + dATP + an oxidized flavodoxin <=> ATP + a reduced flavodoxin | intracellular | - | - | -
RXN-13837 | 7-oxoheptanoyl-[acyl-carrier-protein]: + an oxidized flavodoxin + H2O <=> a pimelyl-[acp] + a reduced flavodoxin + H(+) | intracellular | - | - | -
MNXR37414_i | H(+) + a pimelyl-[acp] + L-alanine zwitterion <=> 8-amino-7-oxononanoic acid zwitterion + CO(2) + holo-[acyl-carrier protein] | intracellular | 2.3.1.47 | MetaCyc_GHV3_3113_MONOMER | -
MNXR38028_i | a trans-keto-meroacyl-AMP + ADP + phosphate + holo-[acyl-carrier protein] <=> a trans-keto-C61-meroacyl-[acp] + ATP | intracellular | 6.2.1.- | - | -
MNXR24509_i | a trans-keto-C61-meroacyl-[acp] <=> a trans-delta20-39-hydroxy-40-methyl-C60:1-[acp] | intracellular | 2.1.1.- | - | -
MNXR24508_i | a cis-delta21-39-hydroxy-40-methyl-C59:1-[acp] <=> a trans-delta20-39-hydroxy-40-methyl-C60:1-[acp] | intracellular | 2.1.1.- | - | -
MNXR38027_i | a cis-keto-meroacyl-AMP + ADP + phosphate + holo-[acyl-carrier protein] <=> a cis-keto-C60-meroacyl-[acp] + ATP | intracellular | 6.2.1.- | - | -
MNXR24507_i | a cis-keto-C60-meroacyl-[acp] <=> a cis-delta21-39-hydroxy-40-methyl-C59:1-[acp] | intracellular | 2.1.1.- | - | -
MNXR38026_i | a trans-methoxy-meroacyl-AMP + ADP + phosphate + holo-[acyl-carrier protein] <=> a trans-methoxy-C60-meroacyl-[acp] + ATP | intracellular | 6.2.1.- | - | -
MNXR24497_i | a trans-methoxy-C60-meroacyl-[acp] <=> a trans-delta18-37-hydroxy-38-methyl-C58:1-[acp] | intracellular | 2.1.1.- | - | -
MNXR24495_i | a cis-delta19-37-hydroxy-38-methyl-C57:1-[acp] <=> a trans-delta18-37-hydroxy-38-methyl-C58:1-[acp] | intracellular | 2.1.1.- | - | -
MNXR38025_i | a cis-methoxy-meroacyl-AMP + ADP + phosphate + holo-[acyl-carrier protein] <=> a cis-methoxy-C59-meroacyl-[acp] + ATP | intracellular | 6.2.1.- | - | -
MNXR24469_i | a cis-methoxy-C59-meroacyl-[acp] <=> a cis-delta19-37-hydroxy-38-methyl-C57:1-[acp] | intracellular | 2.1.1.- | - | -
MNXR38023_i | an α-meroacyl-AMP + ADP + phosphate + holo-[acyl-carrier protein] <=> a C52-α-meroacyl-[acp] + ATP | intracellular | 6.2.1.- | - | -
MNXR24530_i | a C52-α-meroacyl-[acp] <=> a cis,cis-delta19,31-C50:2-[acp] | intracellular | 2.1.1.- | - | -
MNXR64013_i | H(+) + NADH(2-) + a trans-delta2-cis,cis-delta19,31-C50:3-[acp] <=> a cis,cis-delta19,31-C50:2-[acp] + NAD(+) | intracellular | 1.3.1.- | - | -
MNXR64041_i | H(+) + NADH(2-) + a trans-delta2-cis,cis-delta17,35-C54:3-[acp] <=> a cis,cis-delta17,35-C54:2-[acp] + NAD(+) | intracellular | 1.3.1.- | - | -
MNXR64055_i | a cis,cis-delta17,35-C54:2-[acp] + a malonyl-[acp] <=> a cis,cis-delta19,37-3-oxo-C56:2-[acp] + CO(2) + holo-[acyl-carrier protein] | intracellular | 2.3.1.179 | MetaCyc_GHV3_784_MONOMER or MetaCyc_GHV3_3401_MONOMER | -
MNXR64059_i | H(+) + a cis,cis-delta19,37-3-oxo-C56:2-[acp] + NADPH <=> a cis,cis-delta19,37-3-hydroxy-C56:2-[acp] + NADP(+) | intracellular | 1.1.1.100 | MetaCyc_GHV3_233_MONOMER or MetaCyc_GHV3_1747_MONOMER or MetaCyc_GHV3_2507_MONOMER or MetaCyc_GHV3_5047_MONOMER | -
MNXR24528_i | a cis,cis-delta19,37-3-hydroxy-C56:2-[acp] <=> a trans-delta2-cis,cis-delta19,37-C56:3-[acp] + H2O | intracellular | - | - | -
MNXR20821_i | a 3-oxo-cerotoyl-[acp] + NADPH <=> a (R)-3-hydroxycerotoyl-[acp] + NADP(+) | intracellular | 2.3.1.- | - | -
MNXR20822_i | a (R)-3-hydroxycerotoyl-[acp] <=> a trans-hexacos-2-enoyl-[acp] + H2O | intracellular | 2.3.1.- | - | -
MNXR19113_i: (6E)-8-oxogeraniol:NADP+ oxidoreductase | H(+) + (6E)-8-oxogeranial + NADPH <=> (6E)-8-oxogeraniol + NADP(+) | intracellular | 1.1.1.-, 1.1.1.324 | - | -
MNXR19111_i: (6E)-8-hydroxygeranial:NADP+ oxidoreductase | H(+) + (6E)-8-oxogeranial + NADPH <=> (6E)-8-hydroxygeranial + NADP(+) | intracellular | 1.1.1.-, 1.1.1.324 | - | -
MNXR5632_i | H(+) + oxalatosuccinate(3-) + NADPH <=> D-threo-isocitrate(3-) + NADP(+) | intracellular | 1.1.1.-, 1.1.1.42 | MetaCyc_GHV3_1242_MONOMER | -
MNXR3069_i | D-threo-isocitrate(3-) + NADP(+) <=> CO(2) + 2-oxoglutarate + NADPH | intracellular | 1.1.1.42 | MetaCyc_GHV3_1242_MONOMER | -
MNXR33709_i: L-Lysine:2-oxoglutarate 6-aminotransferase | 2-oxoglutarate + L-lysinium(1+) <=> allysine zwitterion + L-glutamate | intracellular | 2.6.1.36 | Mjls_1301 or MetaCyc_GHV3_1307_MONOMER | -
MNXR63614_i | 2 H2O + 2 ATP + 2 L-glutamine zwitterion + cobyrinate <=> 3 H(+) + 2 ADP + 2 L-glutamate + 2 phosphate + cob(II)yrinic acid a,c diamide(4-) | intracellular | 6.3.5.11 | MetaCyc_GHV3_1429_MONOMER or MetaCyc_GHV3_2067_MONOMER or MetaCyc_GHV3_2961_MONOMER | -
MNXR62101_i | 3 H(+) + flavin mononucleotide + 2 cob(I)yrinate a,c-diamide <=> FMNH2 + 2 cob(II)yrinic acid a,c diamide(4-) | intracellular | 1.16.8.1 | MetaCyc_GHV3_5150_MONOMER | -
MNXR55404_i | H(+) + H2O + glycolaldehyde + flavin mononucleotide + HSO(3)(-) <=> 2-hydroxyethane-1-sulfonate + FMNH2 + dioxygen | intracellular | 1.14.14.5 | MetaCyc_GHV3_901_MONOMER or MetaCyc_GHV3_3536_MONOMER or MetaCyc_GHV3_4741_MONOMER | -
MNXR55407_i | H(+) + butanal + H2O + flavin mononucleotide + HSO(3)(-) <=> FMNH2 + dioxygen + butane-1-sulfonate | intracellular | 1.14.14.5 | - | -
MNXR63906_i | 4 H(+) + 2 H2O + 2 L-glutamine residue <=> 4 H(+) + 2 an ubiquinol + dioxygen | intracellular | 1.10.3.- | MetaCyc_GHV3_3071_MONOMER or MetaCyc_GHV3_3072_MONOMER | -
MNXR63940_i | nitrite + H2O + L-glutamine residue <=> an ubiquinol + nitrate | intracellular | 1.7.99.4 | MetaCyc_GHV3_1292_MONOMER or MetaCyc_GHV3_1294_MONOMER | -
MNXR64189_i | succinate(2-) + L-glutamine residue <=> an ubiquinol + fumarate(2-) | intracellular | 1.3.5.1 | MetaCyc_GHV3_247_MONOMER or MetaCyc_GHV3_1262_MONOMER or MetaCyc_GHV3_245_MONOMER or MetaCyc_GHV3_246_MONOMER or MetaCyc_GHV3_1259_MONOMER or MetaCyc_GHV3_1260_MONOMER or MetaCyc_GHV3_1261_MONOMER | -
MNXR62587_i | 5 H(+) + 2 H2O + 2 L-glutamine residue <=> 5 H(+) + 2 an ubiquinol + dioxygen | intracellular | 1.10.3.10, 1.10.3.11 | MetaCyc_GHV3_3071_MONOMER or MetaCyc_GHV3_3072_MONOMER | -
MNXR63948_i | (S)-dihydroorotate + L-glutamine residue <=> an ubiquinol + orotate | intracellular | 1.3.5.2, 1.3.99.11 | MetaCyc_GHV3_3193_MONOMER or MetaCyc_GHV3_5278_MONOMER | -
MNXR62271_i | ethanol + L-glutamine residue <=> an ubiquinol + acetaldehyde | intracellular | 1.1.5.5 | MetaCyc_GHV3_85_MONOMER or MetaCyc_GHV3_104_MONOMER or MetaCyc_GHV3_130_MONOMER or MetaCyc_GHV3_302_MONOMER or MetaCyc_GHV3_495_MONOMER or MetaCyc_GHV3_752_MONOMER or MetaCyc_GHV3_1107_MONOMER or MetaCyc_GHV3_1131_MONOMER or MetaCyc_GHV3_1189_MONOMER or MetaCyc_GHV3_1329_MONOMER or MetaCyc_GHV3_1530_MONOMER or MetaCyc_GHV3_1574_MONOMER or MetaCyc_GHV3_1627_MONOMER or MetaCyc_GHV3_1649_MONOMER or MetaCyc_GHV3_1698_MONOMER or MetaCyc_GHV3_1826_MONOMER or MetaCyc_GHV3_2015_MONOMER or MetaCyc_GHV3_2246_MONOMER or MetaCyc_GHV3_2340_MONOMER or MetaCyc_GHV3_2406_MONOMER or MetaCyc_GHV3_2479_MONOMER or MetaCyc_GHV3_2607_MONOMER or MetaCyc_GHV3_2718_MONOMER or MetaCyc_GHV3_2825_MONOMER or MetaCyc_GHV3_2827_MONOMER or MetaCyc_GHV3_3215_MONOMER or MetaCyc_GHV3_3257_MONOMER or MetaCyc_GHV3_3414_MONOMER or MetaCyc_GHV3_3439_MONOMER or MetaCyc_GHV3_3779_MONOMER or MetaCyc_GHV3_3953_MONOMER or MetaCyc_GHV3_4076_MONOMER or MetaCyc_GHV3_5011_MONOMER or MetaCyc_GHV3_5078_MONOMER or MetaCyc_GHV3_5118_MONOMER or MetaCyc_GHV3_5203_MONOMER or MetaCyc_GHV3_5421_MONOMER or MetaCyc_GHV3_5540_MONOMER or MetaCyc_GHV3_5763_MONOMER | -
MNXR61961_i | beta-D-glucose + L-glutamine residue <=> an ubiquinol + D-glucono-1,5-lactone | intracellular | 1.1.5.2 | - | -
MNXR61449_i | 2 a reduced c-type cytochrome + L-glutamine residue <=> an ubiquinol + 2 ferricytochrome c | intracellular | 1.10.2.2 | - | -
MNXR62045_i | 5 H(+) + NADH(2-) + L-glutamine residue <=> 4 H(+) + an ubiquinol + NAD(+) | intracellular | 1.6.5.3 | MetaCyc_GHV3_2142_MONOMER or MetaCyc_GHV3_3451_MONOMER or MetaCyc_GHV3_4528_MONOMER or MetaCyc_GHV3_1541_MONOMER or MetaCyc_GHV3_1542_MONOMER or MetaCyc_GHV3_1547_MONOMER or MetaCyc_GHV3_1548_MONOMER or MetaCyc_GHV3_1549_MONOMER or MetaCyc_GHV3_1550_MONOMER or MetaCyc_GHV3_1551_MONOMER or MetaCyc_GHV3_1553_MONOMER or MetaCyc_GHV3_1554_MONOMER or MetaCyc_GHV3_1555_MONOMER or MetaCyc_GHV3_1556_MONOMER or MetaCyc_GHV3_1557_MONOMER | -
MNXR63900_i | L-glutamine residue + sn-glycerol 3-phosphate(2-) <=> an ubiquinol + glycerone phosphate | intracellular | 1.1.5.3 | - | -
MNXR62394_i | H2O + pyruvate + L-glutamine residue <=> CO(2) + an ubiquinol + acetate | intracellular | 1.2.5.1 | MetaCyc_GHV3_3396_MONOMER | -
MNXR20224_i | acetate + ATP + a [citrate-lyase] (thiol form) <=> diphosphate(3-) + AMP + a [citrate-lyase] (acetyl form) | intracellular | 6.2.1.22 | - | -
MNXR19391_i | S-acetylphosphopantotheine(2-) + a [citrate-lyase] (thiol form) <=> D-pantetheine 4'-phosphate + a [citrate-lyase] (acetyl form) | intracellular | 2.3.1.49 | - | -
MNXR20227_i | 6 H2O + a [citrate-lyase] (acetyl form) <=> 6 acetate + a [citrate-lyase] (thiol form) | intracellular | 3.1.2.16 | - | -
MNXR20229_i | citrate + a [citrate-lyase] (acetyl form) <=> a [citrate-lyase] (citryl form) + acetate | intracellular | 2.8.3.10 | MetaCyc_GHV3_4035_MONOMER | -
MNXR20228_i | oxaloacetate + a [citrate-lyase] (acetyl form) <=> a [citrate-lyase] (citryl form) | intracellular | 4.1.3.34 | MetaCyc_GHV3_4035_MONOMER | -
MNXR15376_i: O3-Acetyl-L-serine acetate-lyase (adding hydrogen sulfide) | 2 H(+) + acetate + L-selenocysteine zwitterion <=> H(+) + O-acetyl-L-serine zwitterion + hydrogen selenide | intracellular | 2.5.1.47 | MetaCyc_GHV3_3865_MONOMER | -
MNXR62703_i | H(+) + NADPH + glutathioselenol(1-) <=> NADP(+) + glutathione + hydrogen selenide | intracellular | - | - | -
MNXR20655_i | 2 glutathione + an oxidized glutaredoxin <=> glutathione disulfide(2-) + a reduced glutaredoxin | intracellular | 1.8.4.- | - | -
MNXR24028_i | H2O + arsenite(1-) + an oxidized glutaredoxin <=> a reduced glutaredoxin + arsenate(2-) | intracellular | 1.20.4.1 | MetaCyc_GHV3_4666_MONOMER | -
MNXR37677_i | purine ribonucleoside + arsenate(2-) <=> ribose-1-arsenate + purine nucleobase | intracellular | 2.4.2.1 | MetaCyc_GHV3_1277_MONOMER | -
MNXR22786_i | H(+) + ribose-1-arsenate + dihydrolipoate <=> lipoate + aldehydo-D-ribose + arsenite(1-) | intracellular | - | MetaCyc_GHV3_4666_MONOMER | -
MNXR24255_i | beta-D-ribose <=> aldehydo-D-ribose | intracellular | - | - | -
MNXR6175_i | H2O + uridine <=> uracil + aldehydo-D-ribose | intracellular | 3.2.2.3 | - | -
MNXR5507_i | H2O + cytidine <=> aldehydo-D-ribose + cytosine | intracellular | 3.2.2.- | - | -
MNXR20082_i | H2O + adenosine <=> adenine + aldehydo-D-ribose | intracellular | 3.2.2.7 | - | -
MNXR24172_i | H2O + guanosine <=> aldehydo-D-ribose + guanine | intracellular | 3.2.2.1 | - | -
MNXR63854_i | 7-ammoniomethyl-7-deazaguanine + a guanine34 in tRNA <=> a 7-aminomethyl-7-deazaguanosine34 in tRNA + guanine | intracellular | 2.4.2.29 | MetaCyc_GHV3_5377_MONOMER | -
MNXR24120_i | 2 H(+) + an epoxyqueuosine34 in tRNA + adenine + L-methionine zwitterion <=> a 7-aminomethyl-7-deazaguanosine34 in tRNA + S-adenosyl-L-methionine | intracellular | 2.4.99.17 | - | -
MNXR1632_i | H(+) + S-adenosyl-L-homocysteine + ubiquinol-8 <=> S-adenosyl-L-methionine + 3-demethylubiquinol-8 | intracellular | 2.1.1.64 | MetaCyc_GHV3_4354_MONOMER | -
MNXR49040_i | H(+) + biotin + 2 5'-deoxyadenosine + 2 L-methionine zwitterion + an unsulfurated sulfur acceptor <=> dethiobiotin(1-) + 2 S-adenosyl-L-methionine + S-sulfanyl-[acceptor] | intracellular | 2.8.1.6 | MetaCyc_GHV3_3109_MONOMER | -
MNXR49618_i | an L-cysteine desulfurase + S-sulfanyl-[acceptor] <=> an [L-cysteine desulfurase]-S-sulfanyl-L-cysteine + a sulfur acceptor | intracellular | - | MetaCyc_GHV3_5422_MONOMER | -
MNXR24160_i | L-cysteine zwitterion + an L-cysteine desulfurase <=> L-alanine zwitterion + an [L-cysteine desulfurase]-S-sulfanyl-L-cysteine | intracellular | 2.8.1.7 | MetaCyc_GHV3_5422_MONOMER | -
MNXR22178_i | a carboxy-adenylated small subunit of molybdopterin synthase + an [L-cysteine desulfurase]-S-sulfanyl-L-cysteine <=> a thiocarboxylated small subunit of molybdopterin synthase + AMP + an L-cysteine desulfurase | intracellular | 2.8.1.11 | - | -
MNXR63500_i | 2 a small subunit of molybdopterin synthase + molybdopterin(3-) <=> 2 a thiocarboxylated small subunit of molybdopterin synthase + precursor Z + H2O | intracellular | 2.8.1.12 | MetaCyc_GHV3_4902_MONOMER | -
MNXR9544_i | diphosphate(3-) + precursor Z <=> GTP | intracellular | 4.1.99.18 | - | -
MNXR22265_i | AMP + an L-cysteine desulfurase + a thiocarboxy-adenylated-[ThiS-Protein] <=> an [L-cysteine desulfurase]-S-sulfanyl-L-cysteine + a carboxy-adenylated-[ThiS sulfur-carrier protein] | intracellular | - | - | -
MNXR24016_i | a ThiI sulfur-carrier protein + AMP + a thiocarboxy-adenylated-[ThiS-Protein] <=> a [ThiI sulfur-carrier protein]-S-sulfanylcysteine + a carboxy-adenylated-[ThiS sulfur-carrier protein] | intracellular | - | - | -
MNXR49832_i | L-cysteine zwitterion + a [ThiI sulfur-carrier protein]-L-cysteine <=> a [ThiI sulfur-carrier protein]-S-sulfanylcysteine + L-alanine zwitterion | intracellular | 2.8.1.7 | MetaCyc_GHV3_5422_MONOMER | -
MNXR62633_i | H(+) + L-cysteine zwitterion + a sulfur acceptor <=> L-alanine zwitterion + S-sulfanyl-[acceptor] | intracellular | 2.8.1.7 | MetaCyc_GHV3_5422_MONOMER | -
MNXR49860_i | H(+) + S-adenosyl-L-homocysteine + 5'-deoxyadenosine + L-methionine zwitterion + an unsulfurated sulfur acceptor + 2-methylthio-N-6-isopentyl adenosine-37 tRNA <=> 2 S-adenosyl-L-methionine + N-6-isopentyl adenosine-37 tRNA + S-sulfanyl-[acceptor] | intracellular | 2.8.1.- | MetaCyc_GHV3_2155_MONOMER | -
MNXR49698_i | S-adenosyl-L-homocysteine + a methylated methyl acceptor <=> S-adenosyl-L-methionine + a demethylated methyl acceptor | intracellular | 2.1.1.- | - | -
MNXR19362_i: S-Adenosyl-L-methionine:unsaturated-phospholipid methyltransferase (cyclizing) | H(+) + S-adenosyl-L-homocysteine + a phospholipid cyclopropane fatty acid <=> a phospholipid olefinic fatty acid + S-adenosyl-L-methionine | intracellular | 2.1.1.79 | MetaCyc_GHV3_787_MONOMER or MetaCyc_GHV3_788_MONOMER or MetaCyc_GHV3_980_MONOMER or MetaCyc_GHV3_981_MONOMER or MetaCyc_GHV3_2779_MONOMER or MetaCyc_GHV3_2928_MONOMER or MetaCyc_GHV3_5322_MONOMER | -
MNXR710_i | H(+) + S-adenosyl-L-homocysteine + menaquinol-8 <=> S-adenosyl-L-methionine + 2-demethylmenaquinol-8 | intracellular | 2.1.1.163 | MetaCyc_GHV3_761_MONOMER | -
MNXR55224_i | H(+) + 1,4-dihydroxy-2-naphthoate + all-trans-Octaprenyl diphosphate <=> diphosphate(3-) + CO(2) + 2-demethylmenaquinol-8 | intracellular | 2.5.1.74 | MetaCyc_GHV3_700_MONOMER | -
MNXR62140_i | a 3-oxo-cerotoyl-[acp] + CoA + CO(2) <=> a lignoceroyl-[acp] + malonyl-CoA | intracellular | 2.3.1.- | - | -
MNXR24545_i | NADH(2-) + a trans-tetracos-2-enoyl-[acp] <=> a lignoceroyl-[acp] + NAD(+) | intracellular | 2.3.1.- | - | -
MNXR64019_i | H(+) + NADH(2-) + a trans-delta2-cis,cis-delta15,33-C52:3-[acp] <=> a cis,cis-delta15,33-C52:2-[acp] + NAD(+) | intracellular | 1.3.1.- | - | -
MNXR64090_i | a cis,cis-delta15,33-C52:2-[acp] + a malonyl-[acp] <=> a cis,cis-delta17,35-3-oxo-C54:2-[acp] + CO(2) + holo-[acyl-carrier protein] | intracellular | 2.3.1.179 | MetaCyc_GHV3_784_MONOMER or MetaCyc_GHV3_3401_MONOMER | -
MNXR64025_i | H(+) + a cis,cis-delta17,35-3-oxo-C54:2-[acp] + NADPH <=> a cis,cis-delta17,35-3-hydroxyC54:2-[acp] + NADP(+) | intracellular | 1.1.1.100 | MetaCyc_GHV3_233_MONOMER or MetaCyc_GHV3_1747_MONOMER or MetaCyc_GHV3_2507_MONOMER or MetaCyc_GHV3_5047_MONOMER | -
MNXR24463_i | a cis,cis-delta17,35-3-hydroxyC54:2-[acp] <=> a trans-delta2-cis,cis-delta17,35-C54:3-[acp] + H2O | intracellular | - | - | -
RXN-14050 | 1-pyrroline-3-hydroxy-5-carboxylate + NADP(+) + 2 H2O <=> NADPH + H(+) + 4-hydroxy-L-glutamate: C5H8NO5 | intracellular | - | MetaCyc_GHV3_4291_MONOMER | -
MNXR24542_i | a 3-oxo-lignoceroyl-[acp] + NADPH <=> a (R)-3-hydroxylignoceroyl-[acp] + NADP(+) | intracellular | 2.3.1.- | - | -
MNXR24544_i | a (R)-3-hydroxylignoceroyl-[acp] <=> a trans-tetracos-2-enoyl-[acp] + H2O | intracellular | 2.3.1.- | - | -
MNXR24501_i | a 3-oxo-arachidoyl-[acp] + NADPH <=> a (R)-3-hydroxyarachidoyl-[acp] + NADP(+) | intracellular | 2.3.1.- | - | -
MNXR24494_i | a (R)-3-hydroxyarachidoyl-[acp] <=> a trans-eicos-2-enoyl-[acp] + H2O | intracellular | 2.3.1.- | - | -
MNXR24515_i | NAD(+) + an arachidoyl-[acp] <=> NADH(2-) + a trans-eicos-2-enoyl-[acp] | intracellular | 2.3.1.- | - | -
MNXR22348_i | NADH(2-) + H2O <=> (6S)-6beta-hydroxy-1,4,5,6-tetrahydronicotinamide adenine dinucleotide | intracellular | - | - | -
MNXR22349_i | NADH(2-) + H2O <=> (6R)-6beta-hydroxy-1,4,5,6-tetrahydronicotinamide adenine dinucleotide | intracellular | - | - | -
MNXR64014_i | H(+) + NADH(2-) + a trans-delta2-cis,cis-delta13,31-C50:3-[acp] <=> a cis,cis-delta13,31-C50:2-[acp] + NAD(+) | intracellular | 1.3.1.- | - | -
MNXR64016_i | a cis,cis-delta13,31-C50:2-[acp] + a malonyl-[acp] <=> a cis,cis-delta15,33-3-oxo-C52:2-[acp] + CO(2) + holo-[acyl-carrier protein] | intracellular | 2.3.1.179 | MetaCyc_GHV3_784_MONOMER or MetaCyc_GHV3_3401_MONOMER | -
MNXR64017_i | H(+) + a cis,cis-delta15,33-3-oxo-C52:2-[acp] + NADPH <=> a cis,cis-delta15,33-3-hydroxy C52:2-[acp] + NADP(+) | intracellular | 1.1.1.100 | MetaCyc_GHV3_233_MONOMER or MetaCyc_GHV3_1747_MONOMER or MetaCyc_GHV3_2507_MONOMER or MetaCyc_GHV3_5047_MONOMER | -
MNXR24427_i | a cis,cis-delta15,33-3-hydroxy C52:2-[acp] <=> a trans-delta2-cis,cis-delta15,33-C52:3-[acp] + H2O | intracellular | - | - | -
MNXR20967_i | H(+) + a trans-Δ3-cis-Δ7-tetradecenoyl-[acp] + NADPH <=> a cis-Δ7-tetradecenoyl-[acp] + NADP(+) | intracellular | 1.3.1.10 | - | -
MNXR37316_i | a 3-oxo-cis-Δ9-hexadecenoyl-[acp] + CO(2) + holo-[acyl-carrier protein] <=> a cis-Δ7-tetradecenoyl-[acp] + a malonyl-[acp] | intracellular | 2.3.1.41 | MetaCyc_GHV3_3400_MONOMER or MetaCyc_GHV3_3448_MONOMER | -
MNXR37883_i | CO(2) + a 3-oxo-dodecanoyl-[acp] + holo-[acyl-carrier protein] <=> a decanoyl-[acp] + a malonyl-[acp] | intracellular | 2.3.1.41 | MetaCyc_GHV3_3400_MONOMER or MetaCyc_GHV3_3448_MONOMER | -
MNXR23951_i | H(+) + NADH(2-) + a trans-Δ2-decenoyl-[acp] <=> a decanoyl-[acp] + NAD(+) | intracellular | 1.3.1.9 | MetaCyc_GHV3_2508_MONOMER | -